One subsystem of AGORA2 Citrobacter amalonaticus Y19, a genome-scale metabolic model of Citrobacter amalonaticus Y19, version 2.01: 9 reactions and 13 genes.

1. glutamate racemase, EC 5.1.1.3
   D-Glutamate <-> L-glutamate  (cytosol)
   Genes: g.240294.CDS.1287 or g.240294.CDS.3850
   MetaNetX MNXR31606

2. L-Alanine Transaminase, EC 2.6.1.2
   2-Oxoglutarate + L-alanine <-> L-glutamate + Pyruvate  (cytosol)
   Rhea 19456; KEGG R00258; MetaNetX MNXR95698

3. Glutamine Synthetase, EC 6.3.1.2
   ATP + L-glutamate + Ammonium -> ADP + L-glutamine + proton + hydrogenphosphate  (cytosol)
   Genes: g.240294.CDS.1774
   Rhea 16172; KEGG R00253; MetaNetX MNXR100024

4. glutaminase, EC 1.4.1.13, 1.4.7.1, 3.5.1.2, 3.5.1.38, 4.3.3.6, 6.3.4.2, 6.3.5.2, 6.3.5.4, 6.3.5.5
   L-glutamine + Water -> L-glutamate + Ammonium  (cytosol)
   Genes: g.240294.CDS.2977 or g.240294.CDS.4717
   Rhea 15892; KEGG R00256; MetaNetX MNXR100030

5. glutamate dehydrogenase (NADP), EC 1.4.1.4
   L-glutamate + Water + Nicotinamide adenine dinucleotide phosphate <-> 2-Oxoglutarate + proton + Nicotinamide adenine dinucleotide phosphate - reduced + Ammonium  (cytosol)
   Genes: g.240294.CDS.1777
   MetaNetX MNXR82980

6. 4-aminobutyrate transaminase, EC 2.6.1.19
   4-Aminobutanoate + 2-Oxoglutarate -> L-glutamate + Succinic semialdehyde  (cytosol)
   Genes: g.240294.CDS.545 or g.240294.CDS.2296

7. L-Glutamate:NADP+ oxidoreductase (transaminating), EC 1.4.1.13
   2 L-glutamate + Nicotinamide adenine dinucleotide phosphate <-> 2-Oxoglutarate + L-glutamine + proton + Nicotinamide adenine dinucleotide phosphate - reduced  (cytosol)
   Genes: (g.240294.CDS.489 or g.240294.CDS.1696 or g.240294.CDS.4392) and g.240294.CDS.898
   MetaNetX MNXR31609

8. 1-pyrroline-5-carboxylate dehydrogenase, EC 1.5.1.12
   1-Pyrroline-5-carboxylate + 2 Water + Nicotinamide adenine dinucleotide -> L-glutamate + proton + Nicotinamide adenine dinucleotide - reduced  (cytosol)
   Genes: g.240294.CDS.919
   MetaNetX MNXR69619

9. 1-pyrroline-5-carboxylate dehydrogenase, EC 1.5.1.12
   L-Glutamate 5-semialdehyde + Water + Nicotinamide adenine dinucleotide -> L-glutamate + 2 proton + Nicotinamide adenine dinucleotide - reduced  (cytosol)
   Genes: g.240294.CDS.919
   MetaNetX MNXR32297

Genes: g.240294.CDS.545, g.240294.CDS.2296, g.240294.CDS.1774, g.240294.CDS.1777, g.240294.CDS.2977, g.240294.CDS.4717, g.240294.CDS.489, g.240294.CDS.1696, g.240294.CDS.4392, g.240294.CDS.898, g.240294.CDS.1287, g.240294.CDS.3850, g.240294.CDS.919

Subsystem: Glutamate metabolism